Gut microbiome atlas model msp_1475: Reactions with no subsystem (part 3 of 3)
Organism: Bacteroidales bacterium M1 (metagenomic species pangenome msp_1475)
472 reactions.

311. Monoamide of a dicarboxylic acid amidohydrolase (rxn06489), EC 3.5.1.3
   H2O + Monoamide of a dicarboxylic acid -> NH3 + Dicarboxylate  (cytosol)

312. NADH:protein-disulfide oxidoreductase (rxn06525), EC 1.8.1.8
   NAD + Protein dithiol -> NADH + H+ + Protein disulfide  (cytosol)

313. NADPH:protein-disulfide oxidoreductase (rxn06526), EC 1.8.1.8
   NADP + Protein dithiol <-> NADPH + H+ + Protein disulfide  (cytosol)

314. UDPglucose:poly(glycerol-phosphate) alpha-D-glucosyltransferase (rxn06565), EC 2.4.1.52
   UDP-glucose + (Glycerophosphate)n <-> UDP + alpha-D-Glucosylpoly(glycerol phosphate)  (cytosol)

315. S-(2-Hydroxyacyl)glutathione hydrolase (rxn06584), EC 3.1.2.6
   H2O + S-(2-Hydroxyacyl)glutathione -> GSH + 2-Hydroxy carboxylate  (cytosol)

316. arsenate reductase (rxn08171), EC 1.20.4.1
   2 GSH + 2 H+ + Arsenate <-> H2O + Oxidized glutathione + Arsenite  (cytosol)

317. Aminoacyl-tRNA aminoacylhydrolase (rxn06624), EC 3.1.1.29
   H2O + N-Substituted aminoacyl-tRNA -> H+ + tRNA + N-Substituted amino acid  (cytosol)

318. rxn06655, EC 1.1.1.170, 1.1.1.270, 1.14.13.72
   3 NADPH + 3 O2 + 3 H+ + Methostenol -> 4 H2O + 3 NADP + CO2 + Lathosterol  (cytosol)

319. Digalactosyl-diacylglycerol galactohydrolase (rxn06701), EC 3.2.1.22
   H2O + DGDG -> Galactose + MGDG  (cytosol)

320. rxn06760, EC 3.2.1.18
   H2O + GD1a -> Neu5Ac + GM1  (cytosol)

321. D-Galactosyl-N-acetyl-D-galactosaminyl-(N-acetylneuraminyl)-D- (rxn06751), EC 3.2.1.23
   H2O + GM1 -> Galactose + GM2  (cytosol)

322. rxn06752, EC 3.2.1.18
   H2O + GM2 -> Neu5Ac + GA2  (cytosol)

323. Cyanoglycoside glucohydrolase (rxn06823), EC 3.2.1.21
   H2O + Cyanoglycoside -> D-Glucose + Cyanohydrin  (cytosol)

324. rxn06889, EC 1.1.1.1
   cis-3-Chloro-2-propene-1-ol -> 2 H+ + cis-3-Chloroallyl aldehyde  (cytosol)

325. rubredoxin:superoxide oxidoreductase (rxn06958), EC 1.15.1.2
   2 H+ + O2- + Reduced rubredoxin <-> H2O2 + Oxidized rubredoxin  (cytosol)

326. rxn07056, EC 3.5.1.1, 3.5.1.2, 3.5.1.3, 3.5.1.4, 3.5.1.5, 3.5.1.6, 3.5.1.12, 3.5.1.19, 3.5.1.20, 3.5.1.29, 3.5.1.30, 3.5.1.35, 3.5.1.38, 3.5.1.42, 3.5.1.43, 3.5.1.44
   H2O + Amide -> NH3 + Carboxylic acid  (cytosol)

327. rxn07059, EC 3.5.3.5, 3.5.3.6, 3.5.3.9, 3.5.3.12, 3.5.3.13
   NH3 + Amide -> H2O + H+ + Amidines  (cytosol)

328. alpha-D-glucuronate:N-acetyl-beta-D-galactosaminyl-(1->4)-beta-D- (rxn07241), EC 2.4.1.226
   UDPglucuronate + N-Acetyl-beta-D-galactosaminyl-(1->4)-beta-D- glucuronosylproteoglycan <-> UDP + beta-D-Glucuronosyl-(1->3)-N-acetyl-beta-D-galactosaminyl-(1->4)- beta-D-glucuronosylproteoglycan  (cytosol)

329. NADH:quinone oxidoreductase (rxn07251), EC 1.6.5.2
   NADH + H+ + Chinone -> NAD + Quinol  (cytosol)

330. myo-inositol-hexakisphosphate 5-phosphohydrolase (rxn07414), EC 3.1.3.62, 3.1.3.72
   H2O + Phytate -> Phosphate + H+ + myo-Inositol 1,2,3,4,6-pentakisphosphate  (cytosol)

331. myo-inositol-hexakisphosphate 5-phosphohydrolase (rxn07415), EC 3.1.3.62
   H2O + Phytate -> Phosphate + H+ + myo-Inositol pentakisphosphate  (cytosol)

332. 3-oxoacyl-[acyl-carrier-protein] reductase (n-C12:1) (rxn07987), EC 1.1.1.100
   NADPH + H+ + 3-oxo-cis-dodec-5-enoyl-[acyl-carrier protein] -> NADP + (R)-3-hydroxy-cis-dodec-5-enoyl-[acyl-carrier protein]  (cytosol)

333. 3-oxoacyl-[acyl-carrier-protein] reductase (n-C14:1) (rxn07989), EC 1.1.1.100
   NADPH + H+ + 3-oxo-cis-myristol-7-eoyl-[acyl-carrier protein] -> NADP + (R)-3-hydroxy-cis-myristol-7-eoyl-[acyl-carrier protein]  (cytosol)

334. 3-oxoacyl-[acyl-carrier-protein] reductase (n-C16:1) (rxn07991), EC 1.1.1.100
   NADPH + H+ + 3-oxo-cis-palm-9-eoyl-[acyl-carrier protein] -> NADP + (R)-3-hydroxy-cis-palm-9-eoyl-[acyl-carrier protein]  (cytosol)

335. 3-oxoacyl-[acyl-carrier-protein] reductase (n-C18:0) (rxn07992), EC 1.1.1.100
   NADPH + H+ + 3-Oxooctadecanoyl-[acyl-carrier protein] -> NADP + R-3-Hydroxyoctadecanoyl-acyl-carrierprotein-  (cytosol)

336. 3-oxoacyl-[acyl-carrier-protein] reductase (n-C18:1) (rxn07993), EC 1.1.1.100
   NADPH + H+ + 3-oxo-cis-vacc-11-enoyl-[acyl-carrier protein] -> NADP + (R)-3-hydroxy-cis-vacc-11-enoyl-[acyl-carrier protein]  (cytosol)

337. 3-oxoacyl-[acyl-carrier-protein] reductase (n-C4:0) (rxn07994), EC 1.1.1.100
   NADPH + H+ + Acetoacetyl-ACP -> NADP + (R)-3-Hydroxyacyl-[acyl-carrier protein]  (cytosol)

338. Biotin synthase (rxn08180), EC 2.8.1.6
   S-Adenosyl-L-methionine + S + Dethiobiotin -> L-Methionine + H+ + BIOT + 5'-Deoxyadenosine  (cytosol)

339. diacylglycerol kinase (n-C12:0) (rxn08294), EC 2.7.1.107
   ATP + 1,2-Diacyl-sn-glycerol didodecanoyl -> ADP + 1,2-didodecanoyl-sn-glycerol 3-phosphate  (cytosol)

340. Phospholipase A1 (phosphatidate, n-C12:0) (periplasm) (rxn09123), EC 3.1.1.32
   H2O + 1,2-didodecanoyl-sn-glycerol 3-phosphate -> H+ + ddca + 2-dodecanoyl-sn-glycerol 3-phosphate  (cytosol)

341. Phospholipase A2 (phosphatidate, n-C12:0) (periplasm) (rxn09144), EC 3.1.1.4
   H2O + 1,2-didodecanoyl-sn-glycerol 3-phosphate -> H+ + ddca + 1-dodecanoyl-sn-glycerol 3-phosphate  (cytosol)

342. 1-tetradecanoyl-sn-glycerol 3-phosphate O-acyltransferase (n-C12:0) (rxn08083), EC 2.3.1.51
   Dodecanoyl-ACP + 1-dodecanoyl-sn-glycerol 3-phosphate -> ACP + 1,2-didodecanoyl-sn-glycerol 3-phosphate  (cytosol)

343. diacylglycerol kinase (n-C14:0) (rxn08295), EC 2.7.1.107
   ATP + 1,2-Diacyl-sn-glycerol ditetradecanoyl -> ADP + 1,2-ditetradecanoyl-sn-glycerol 3-phosphate  (cytosol)

344. diacylglycerol kinase (n-C14:1) (rxn08296), EC 2.7.1.107
   ATP + 1,2-Diacyl-sn-glycerol ditetradec-7-enoyl -> ADP + 1,2-ditetradec-7-enoyl-sn-glycerol 3-phosphate  (cytosol)

345. diacylglycerol kinase (n-C16:0) (rxn08297), EC 2.7.1.107
   ATP + 1,2-Diacyl-sn-glycerol dihexadecanoyl -> ADP + 1,2-dihexadecanoyl-sn-glycerol 3-phosphate  (cytosol)

346. Phospholipase A1 (phosphatidate, n-C16:0) (periplasm) (rxn09126), EC 3.1.1.32
   H2O + 1,2-dihexadecanoyl-sn-glycerol 3-phosphate -> H+ + Palmitate + 2-hexadecanoyl-sn-glycerol 3-phosphate  (cytosol)

347. Phospholipase A2 (phosphatidate, n-C16:0) (periplasm) (rxn09147), EC 3.1.1.4
   H2O + 1,2-dihexadecanoyl-sn-glycerol 3-phosphate -> H+ + Palmitate + 1-hexadecanoyl-sn-glycerol 3-phosphate  (cytosol)

348. 1-hexadecanoyl-sn-glycerol 3-phosphate O-acyltransferase (n-C16:0) (rxn08086), EC 2.3.1.51
   Palmitoyl-ACP + 1-hexadecanoyl-sn-glycerol 3-phosphate -> ACP + 1,2-dihexadecanoyl-sn-glycerol 3-phosphate  (cytosol)

349. palmitoyl-1-acylglycerol-3-phosphate O-acyltransferase (rxn10211), EC 2.3.1.51
   Palmitoyl-CoA + 1-hexadecanoyl-sn-glycerol 3-phosphate -> CoA + 1,2-dihexadecanoyl-sn-glycerol 3-phosphate  (cytosol)

350. diacylglycerol kinase (n-C16:1) (rxn08298), EC 2.7.1.107
   ATP + 1,2-Diacyl-sn-glycerol dihexadec-9-enoyl -> ADP + 1,2-dihexadec-9-enoyl-sn-glycerol 3-phosphate  (cytosol)

351. Phospholipase A1 (phosphatidate, n-C16:1) (periplasm) (rxn09127), EC 3.1.1.32
   H2O + 1,2-dihexadec-9-enoyl-sn-glycerol 3-phosphate -> H+ + hexadecenoate + 2-hexadec-9-enoyl-sn-glycerol 3-phosphate  (cytosol)

352. Phospholipase A2 (phosphatidate, n-C16:1) (periplasm) (rxn09148), EC 3.1.1.4
   H2O + 1,2-dihexadec-9-enoyl-sn-glycerol 3-phosphate -> H+ + hexadecenoate + 1-hexadec-9-enoyl-sn-glycerol 3-phosphate  (cytosol)

353. 1-hexadec-7-enoyl-sn-glycerol 3-phosphate O-acyltransferase (n-C16:1) (rxn08087), EC 2.3.1.51
   Hexadecenoyl-ACP + 1-hexadec-9-enoyl-sn-glycerol 3-phosphate -> ACP + 1,2-dihexadec-9-enoyl-sn-glycerol 3-phosphate  (cytosol)

354. diacylglycerol kinase (n-C18:0) (rxn08299), EC 2.7.1.107
   ATP + 1,2-Diacyl-sn-glycerol dioctadecanoyl -> ADP + 1,2-dioctadecanoyl-sn-glycerol 3-phosphate  (cytosol)

355. diacylglycerol kinase (n-C18:1) (rxn08300), EC 2.7.1.107
   ATP + 1,2-Diacyl-sn-glycerol dioctadec-11-enoyl -> ADP + 1,2-dioctadec-11-enoyl-sn-glycerol 3-phosphate  (cytosol)

356. enoyl-[acyl-carrier-protein] reductase (NADH) (n-C12:1) (rxn08386), EC 1.3.1.9
   NADH + H+ + trans-3-cis-5-dodecenoyl-[acyl-carrier protein] -> NAD + cis-dodec-5-enoyl-[acyl-carrier protein]  (cytosol)

357. enoyl-[acyl-carrier-protein] reductase (NADPH) (n-C12:1) (rxn08387), EC 1.3.1.10
   NADPH + H+ + trans-3-cis-5-dodecenoyl-[acyl-carrier protein] -> NADP + cis-dodec-5-enoyl-[acyl-carrier protein]  (cytosol)

358. enoyl-[acyl-carrier-protein] reductase (NADH) (n-C14:1) (rxn08390), EC 1.3.1.9
   NADH + H+ + trans-3-cis-7-myristoleoyl-[acyl-carrier protein] -> NAD + Tetradecenoyl-ACP  (cytosol)

359. fatty-acyl-ACP hydrolase (rxn08435), EC 3.1.2.14
   H2O + Tetradecenoyl-ACP -> H+ + ACP + tetradecenoate  (cytosol)

360. enoyl-[acyl-carrier-protein] reductase (NADPH) (n-C14:1) (rxn08391), EC 1.3.1.10
   NADPH + H+ + trans-3-cis-7-myristoleoyl-[acyl-carrier protein] -> NADP + Tetradecenoyl-ACP  (cytosol)

361. enoyl-[acyl-carrier-protein] reductase (NADH) (n-C16:1) (rxn08394), EC 1.3.1.9
   NADH + H+ + trans-3-cis-9-palmitoleoyl-[acyl-carrier protein] -> NAD + Hexadecenoyl-ACP  (cytosol)

362. fatty-acyl-ACP hydrolase (rxn08437), EC 3.1.2.14
   H2O + Hexadecenoyl-ACP -> H+ + ACP + hexadecenoate  (cytosol)

363. enoyl-[acyl-carrier-protein] reductase (NADPH) (n-C16:1) (rxn08395), EC 1.3.1.10
   NADPH + H+ + trans-3-cis-9-palmitoleoyl-[acyl-carrier protein] -> NADP + Hexadecenoyl-ACP  (cytosol)

364. enoyl-[acyl-carrier-protein] reductase (NADH) (n-C18:0) (rxn08396), EC 1.3.1.9
   NADH + H+ + trans-octadec-2-enoyl-[acyl-carrier protein] -> NAD + Octadecanoyl-ACP  (cytosol)

365. enoyl-[acyl-carrier-protein] reductase (NADPH) (n-C18:0) (rxn08397), EC 1.3.1.10
   NADPH + H+ + trans-octadec-2-enoyl-[acyl-carrier protein] -> NADP + Octadecanoyl-ACP  (cytosol)

366. enoyl-[acyl-carrier-protein] reductase (NADH) (n-C18:1) (rxn08398), EC 1.3.1.9
   NADH + H+ + trans-3-cis-11-vacceoyl-[acyl-carrier protein] -> NAD + Octadecenoyl-ACP  (cytosol)

367. fatty-acyl-ACP hydrolase (rxn09455), EC 3.1.2.14
   H2O + Octadecenoyl-ACP -> H+ + ACP + octadecenoate  (cytosol)

368. enoyl-[acyl-carrier-protein] reductase (NADPH) (n-C18:1) (rxn08399), EC 1.3.1.10
   NADPH + H+ + trans-3-cis-11-vacceoyl-[acyl-carrier protein] -> NADP + Octadecenoyl-ACP  (cytosol)

369. fatty-acid-CoA ligase (decanoate transport via vectoral Co-A coupling) (rxn08448), EC 6.2.1.3
   ATP + CoA + H+ + Decanoate -> PPi + AMP + Decanoyl-CoA  (cytosol)

370. fatty-acid-CoA ligase (hexanoate transport via vectoral Co-A coupling) (rxn08456), EC 6.2.1.3
   ATP + CoA + H+ + Hexanoate -> PPi + AMP + Hexanoyl-CoA  (cytosol)

371. fatty-acid-CoA ligase (octanoate transport via vectoral Co-A coupling) (rxn08457), EC 6.2.1.3
   ATP + CoA + H+ + octanoate -> PPi + AMP + Octanoyl-CoA  (cytosol)

372. Glycerophosphodiester phosphodiesterase (Glycerophosphoserine) (rxn08668), EC 3.1.4.46
   H2O + Glycerophosphoserine -> L-Serine + Glycerol-3-phosphate  (cytosol)

373. 2,3-Dihydroxybenzoate:L-serine ligase (rxn01097), EC 6.3.2.14
   ATP + L-Serine + 2,3-Dihydroxybenzoate -> ADP + Phosphate + H+ + 2,3-Dihydroxy-N-benzoyl-L-serine  (cytosol)

374. 2,3-Dihydroxybenzoate:L-serine ligase (rxn01098), EC 6.3.2.14
   ATP + L-Serine + 2,3-Dihydroxybenzoate -> PPi + AMP + 2,3-Dihydroxy-N-benzoyl-L-serine  (cytosol)

375. Phosphatidylserine syntase (Ecoli) (rxn10111), EC 2.7.8.8
   L-Serine + CDP-diacylglycerol -> CMP + phosphatidylserine (Ecoli)  (cytosol)

376. Phosphatidylserine decarboxylase (Ecoli) (rxn10110), EC 4.1.1.65
   H+ + phosphatidylserine (Ecoli) -> CO2 + Phosphatidylethanolamine (Ecoli)  (cytosol)

377. Glycerophosphodiester phosphodiesterase (Glycerophosphoglycerol) (rxn08669), EC 3.1.4.46
   H2O + Glycerophosphoglycerol -> Glycerol-3-phosphate + Glycerol  (cytosol)

378. murein L,D-carboxypeptidase (murein5px4p) (periplasm) (rxn08926), EC 3.4.17.13
   H2O + two disacharide linked murein units, pentapeptide crosslinked tetrapeptide (A2pm->D-ala) (middle of chain) <-> Ala-Ala + two disacharide linked murein units, tripeptide crosslinked tetrapeptide (A2pm->D-ala) (middle of chain)  (cytosol)

379. murein L,D-carboxypeptidase (murein5p5p) (periplasm) (rxn08928), EC 3.4.17.13
   H2O + two linked disacharide pentapeptide murein units (uncrosslinked, middle of chain) <-> Ala-Ala + two linked disacharide pentapeptide and tripeptide murein units (uncrosslinked, middle of chain)  (cytosol)

380. murein L,D-carboxypeptidase (murein5px3p) (periplasm) (rxn08930), EC 3.4.17.13
   H2O + two disacharide linked murein units, pentapeptide corsslinked tripeptide (A2pm->A2pm) (middle of chain) <-> Ala-Ala + two disacharide linked murein units, tripeptide crosslinked tripeptide (A2pm->A2pm) (middle of chain)  (cytosol)

381. 5'-nucleotidase (dIMP) (rxn09010), EC 3.1.3.5
   H2O + dIMP -> Phosphate + H+ + Deoxyinosine  (cytosol)

382. Nucleoside triphosphate tripolyhydrolase (rxn09016), EC 3.1.5.1
   H2O + GTP -> H+ + Guanosine + Triphosphate  (cytosol)

383. polyphosphate kinase (rxn09176), EC 2.7.4.1
   ATP + Phosphate + H+ <-> ADP + PPi  (cytosol)

384. UDP-N-acetyl-D-glucosamine pyrophosphohydrolase (periplasm) (rxn09341), EC 3.6.1.45
   H2O + UDP-N-acetylglucosamine -> UMP + N-Acetyl-D-glucosamine1-phosphate  (cytosol)

385. UDPgalactose pyrophosphohydrolase (rxn09348), EC 3.6.1.45
   H2O + UDP-galactose -> UMP + D-Galactose 1-phosphate  (cytosol)

386. D-galactose 1-phosphatase (rxn08571), EC 3.1.3.10
   H2O + D-Galactose 1-phosphate -> Phosphate + H+ + Galactose  (cytosol)

387. UDP-D-glucuronate pyrophosphohydrolase (periplasm) (rxn09355), EC 3.6.1.45
   H2O + UDPglucuronate -> UMP + D-Glucuronate 1-phosphate  (cytosol)

388. L-sorbitol dehydrogenase (L-sorbose-producing) (rxn09395), EC 1.1.1.14
   NADH + H+ + L-Sorbose -> NAD + D-Gulitol  (cytosol)

389. 1,4-alpha-glucan branching enzyme (rxn09399), EC 2.4.1.18
   Amylose <-> Glycogen  (cytosol)

390. cpd00155 phosphorylase (rxn05740), EC 2.4.1.1
   Phosphate + H+ + Glycogen <-> Glucose-1-phosphate + glycogen(n-1)  (cytosol)

391. glycogen phosphorylase (rxn10363), EC 2.4.1.1
   Phosphate + H+ + branching glycogen <-> Glucose-1-phosphate + glycogen(n-1)branch  (cytosol)

392. glycogen synthase (ADPGlc) (rxn08615), EC 2.4.1.21
   ADPglucose + glycogen(n-1) <-> ADP + Glycogen  (cytosol)

393. 1,4-alpha-glucan branching enzyme (glycogen -> bglycogen) (rxn08605), EC 2.4.1.18
   Glycogen <-> branching glycogen  (cytosol)

394. glycogen synthase (UDPGlc) (rxn09398), EC 2.4.1.11
   UDP-glucose + glycogen(n-1) <-> UDP + Glycogen  (cytosol)

395. glutamate-5-semialdehyde dehydrogenase (rxn09412), EC 1.2.1.41
   NADH + L-Glutamyl 5-phosphate <-> NAD + Phosphate + L-Glutamate5-semialdehyde  (cytosol)

396. fatty-acid--CoA ligase (n-C26:0), peroxisomal (rxn09445), EC 6.2.1.3
   ATP + CoA + H+ + hexacosanoate -> PPi + AMP + Hexacosanoyl-CoA  (cytosol)

397. fatty-acid--CoA ligase (n-C24:0), peroxisomal (rxn09446), EC 6.2.1.3
   ATP + CoA + H+ + tetracosanoate -> PPi + AMP + Lignoceroyl-CoA  (cytosol)

398. fatty-acyl-ACP hydrolase (rxn09454), EC 3.1.2.14
   H2O + Octadecynoyl-ACP -> H+ + ACP + octadecynoate  (cytosol)

399. fatty-acid--CoA ligase (octadecynoate) (rxn09447), EC 6.2.1.3
   ATP + CoA + H+ + octadecynoate -> PPi + AMP + Octadecynoyl-CoA  (cytosol)

400. NADH dehydrogenase, mitochondrial (rxn09523), EC 1.6.99.3
   NADH + H+ + Ubiquinone-6 -> NAD + Ubiquinol-6  (cytosol)

401. biotin synthase (rxn09531), EC 2.8.1.6
   S + Dethiobiotin -> 2 H+ + BIOT  (cytosol)

402. mevalonate kinase (gtp) (rxn09615), EC 2.7.1.36
   GTP + Mevalonic acid -> GDP + 5-phosphomevalonate  (cytosol)

403. 4-amino-5-hydroxymethyl-2-methylpyrimidine synthetase (rxn09633)
   AIR -> Phosphate + Glycolaldehyde + Toxopyrimidine  (cytosol)

404. dihydroxy-acid dehydratase (2,3-dihydroxy-3-methylpentanoate) (rxn09889), EC 4.2.1.9
   2,3-Dihydroxy-3-methylvalerate -> H2O + (R)-2-Oxo-3-methylpentanoate  (cytosol)

405. alpha-amylase (rxn09952), EC 3.2.1.1
   Starch <-> Dextrin  (cytosol)

406. alpha-N-arabinofuranosidase (rxn09988), EC 3.2.1.55
   2 H2O + Arabinan <-> 3 L-Arabinose  (cytosol)

407. xylan 1,4-beta-xylosidase (rxn09995), EC 3.2.1.37
   H2O + 1,4-beta-D-Xylan <-> Xylose  (cytosol)

408. fatty-acid--CoA ligase (Iso-C16:1) (rxn10019), EC 6.2.1.3
   ATP + CoA + Fatty acid (Iso-C16:1) -> PPi + AMP + Iso-C16:1 CoA  (cytosol)

409. fatty-acid--CoA ligase (anteiso-C17:1) (rxn10020), EC 6.2.1.3
   ATP + CoA + Fatty acid (Anteiso-C17:1) -> PPi + AMP + Anteiso-C17:1 CoA  (cytosol)

410. fatty-acid--CoA ligase (Iso-C17:1) (rxn10021), EC 6.2.1.3
   ATP + CoA + Fatty acid (Iso-C17:1) -> PPi + AMP + Iso-C17:1 CoA  (cytosol)

411. dCMP deaminase (CMP) (rxn10054), EC 3.5.4.12
   H2O + CMP + H+ -> NH3 + UMP  (cytosol)

412. NAD kinase (GTP) (rxn10056), EC 2.7.1.23
   NAD + GTP -> NADP + GDP  (cytosol)

413. NAD kinase (dGTP) (rxn10058), EC 2.7.1.23
   NAD + dGTP -> NADP + dGDP  (cytosol)

414. NAD kinase (dTTP) (rxn10060), EC 2.7.1.23
   NAD + TTP -> NADP + dTDP  (cytosol)

415. cob(I)alamin adenosyltransferase (rxn10091), EC 2.5.1.17
   H2O + ATP + Cbl <-> Phosphate + PPi + Calomide  (cytosol)

416. Phosphatidylglycerol phosphate phosphatase (Ecoli) (rxn10107), EC 3.1.3.27
   H2O + Phosphatidylglycerophosphate -> Phosphate + H+ + Phospatidylglycerol (Ecoli)  (cytosol)

417. CDP-glycerol:poly(glycerophosphate) glycerophosphotransferase (rxn10192), EC 2.7.8.12
   45 CDPglycerol + N-Acetyl-beta-D-mannosaminyl-1,4-N-acetyl-D- glucosaminyldiphosphoundecaprenol -> 45 CMP + Prenol-45n teichoic acid  (cytosol)

418. Poly(glycerol-phosphate) alpha-glucosyltransferase (rxn10193), EC 2.4.1.52
   45 UDP-glucose + Prenol-45n teichoic acid -> 45 UDP + Prenol-45n teichoic acid-glucose substituted  (cytosol)

419. isoheptadecanoyl-phosphatidylserine decarboxylase (rxn10232), EC 4.1.1.65
   CO2 + Diisoheptadecanoylphosphatidylethanolamine -> 2 H+ + Diisoheptadecanoylphosphatidylserine  (cytosol)

420. anteisoheptadecanoyl-phosphatidylserine decarboxylase (rxn10233), EC 4.1.1.65
   CO2 + Dianteisoheptadecanoylphosphatidylethanolamine -> 2 H+ + Dianteisoheptadecanoylphosphatidylserine  (cytosol)

421. isotetradecanoyl-phosphatidylserine decarboxylase (rxn10234), EC 4.1.1.65
   CO2 + Diisotetradecanoylphosphatidylethanolamine -> 2 H+ + Diisotetradecanoylphosphatidylserine  (cytosol)

422. isopentadecanoyl-phosphatidylserine decarboxylase (rxn10235), EC 4.1.1.65
   CO2 + Diisopentadecanoylphosphatidylethanolamine -> 2 H+ + Diisopentadecanoylphosphatidylserine  (cytosol)

423. anteisopentadecanoyl-phosphatidylserine decarboxylase (rxn10236), EC 4.1.1.65
   CO2 + Dianteisopentadecanoylphosphatidylethanolamine -> 2 H+ + Dianteisopentadecanoylphosphatidylserine  (cytosol)

424. isohexadecanoyl-phosphatidylserine decarboxylase (rxn10237), EC 4.1.1.65
   CO2 + Diisohexadecanoylphosphatidylethanolamine -> 2 H+ + Diisohexadecanoylphosphatidylserine  (cytosol)

425. isoheptadecanoyl-Diacylglycerol kinase (rxn10253), EC 2.7.1.107
   ATP + 1,2-Diisoheptadecanoyl-sn-glycerol -> ADP + 1,2-diisoheptadecanoyl-sn-glycerol 3-phosphate  (cytosol)

426. anteisoheptadecanoyl-Diacylglycerol kinase (rxn10254), EC 2.7.1.107
   ATP + 1,2-Dianteisoheptadecanoyl-sn-glycerol -> ADP + 1,2-dianteisoheptadecanoyl-sn-glycerol 3-phosphate  (cytosol)

427. isotetradecanoyl-Diacylglycerol kinase (rxn10255), EC 2.7.1.107
   ATP + 1,2-Diisotetradecanoyl-sn-glycerol -> ADP + 1,2-diisotetradecanoyl-sn-glycerol 3-phosphate  (cytosol)

428. isopentadecanoyl-Diacylglycerol kinase (rxn10256), EC 2.7.1.107
   ATP + 1,2-Diisopentadecanoyl-sn-glycerol -> ADP + 1,2-diisopentadecanoyl-sn-glycerol 3-phosphate  (cytosol)

429. anteisopentadecanoyl-Diacylglycerol kinase (rxn10257), EC 2.7.1.107
   ATP + 1,2-Dianteisopentadecanoyl-sn-glycerol -> ADP + 1,2-dianteisopentadecanoyl-sn-glycerol 3-phosphate  (cytosol)

430. isohexadecanoyl-Diacylglycerol kinase (rxn10258), EC 2.7.1.107
   ATP + 1,2-Diisohexadecanoyl-sn-glycerol -> ADP + 1,2-diisohexadecanoyl-sn-glycerol 3-phosphate  (cytosol)

431. palmitoyl-lipoteichoic acid synthesis (n=24), linked, unsubstituted (rxn10289), EC 2.7.8.12
   24 CDPglycerol + Diglucosyl-1,2 dipalmitoylglycerol -> 24 CMP + Palmitoyllipoteichoic acid (n=24), linked, unsubstituted  (cytosol)

432. palmitoyl-lipoteichoic acid synthesis (n=24), linked, glucose substituted (rxn10298), EC 2.4.1.52
   24 UDP-glucose + Palmitoyllipoteichoic acid (n=24), linked, unsubstituted -> 24 UDP + Palmitoyllipoteichoic acid (n=24), linked, glucose substituted  (cytosol)

433. myristoyl-lipoteichoic acid synthesis (n=24), linked, unsubstituted (rxn10290), EC 2.7.8.12
   24 CDPglycerol + Diglucosyl-1,2 dimyristoylglycerol -> 24 CMP + Myristoyllipoteichoic acid (n=24), linked, unsubstituted  (cytosol)

434. myristoyl-lipoteichoic acid synthesis (n=24), linked, glucose substituted (rxn10299), EC 2.4.1.52
   24 UDP-glucose + Myristoyllipoteichoic acid (n=24), linked, unsubstituted -> 24 UDP + Myristoyllipoteichoic acid (n=24), linked, glucose substituted  (cytosol)

435. stearoyl-lipoteichoic acid synthesis (n=24), linked, unsubstituted (rxn10291), EC 2.7.8.12
   24 CDPglycerol + Diglucosyl-1,2 distearoylglycerol -> 24 CMP + Stearoyllipoteichoic acid (n=24), linked, unsubstituted  (cytosol)

436. stearoyl-lipoteichoic acid synthesis (n=24), linked, glucose substituted (rxn10300), EC 2.4.1.52
   24 UDP-glucose + Stearoyllipoteichoic acid (n=24), linked, unsubstituted -> 24 UDP + Stearoyllipoteichoic acid (n=24), linked, glucose substituted  (cytosol)

437. isoheptadecanoyl-lipoteichoic acid synthesis (n=24), linked, unsubstituted (rxn10292), EC 2.7.8.12
   24 CDPglycerol + Diglucosyl-1,2 diisoheptadecanoylglycerol -> 24 CMP + Isoheptadecanoyllipoteichoic acid (n=24), linked, unsubstituted  (cytosol)

438. isoheptadecanoyl-lipoteichoic acid synthesis (n=24), linked, glucose substituted (rxn10301), EC 2.4.1.52
   24 UDP-glucose + Isoheptadecanoyllipoteichoic acid (n=24), linked, unsubstituted -> 24 UDP + Isoheptadecanoyllipoteichoic acid (n=24), linked, glucose substituted  (cytosol)

439. anteisoheptadecanoyl-lipoteichoic acid synthesis (n=24), linked, unsubstituted (rxn10293), EC 2.7.8.12
   24 CDPglycerol + Diglucosyl-1,2 dianteisoheptadecanoylglycerol -> 24 CMP + Anteisoheptadecanoyllipoteichoic acid (n=24), linked, unsubstituted  (cytosol)

440. anteisoheptadecanoyl-lipoteichoic acid synthesis (n=24), linked, glucose substituted (rxn10302), EC 2.4.1.52
   24 UDP-glucose + Anteisoheptadecanoyllipoteichoic acid (n=24), linked, unsubstituted -> 24 UDP + Anteisoheptadecanoyllipoteichoic acid (n=24), linked, glucose substituted  (cytosol)

441. isotetradecanoyl-lipoteichoic acid synthesis (n=24), linked, unsubstituted (rxn10294), EC 2.7.8.12
   24 CDPglycerol + Diglucosyl-1,2 diisotetradecanoylglycerol -> 24 CMP + Isotetradecanoyllipoteichoic acid (n=24), linked, unsubstituted  (cytosol)

442. isotetradecanoyl-lipoteichoic acid synthesis (n=24), linked, glucose substituted (rxn10303), EC 2.4.1.52
   24 UDP-glucose + Isotetradecanoyllipoteichoic acid (n=24), linked, unsubstituted -> 24 UDP + Isotetradecanoyllipoteichoic acid (n=24), linked, glucose substituted  (cytosol)

443. isopentadecanoyl-lipoteichoic acid synthesis (n=24), linked, unsubstituted (rxn10295), EC 2.7.8.12
   24 CDPglycerol + Diglucosyl-1,2 diisopentadecanoylglycerol -> 24 CMP + Isopentadecanoyllipoteichoic acid (n=24), linked, unsubstituted  (cytosol)

444. isopentadecanoyl-lipoteichoic acid synthesis (n=24), linked, glucose substituted (rxn10304), EC 2.4.1.52
   24 UDP-glucose + Isopentadecanoyllipoteichoic acid (n=24), linked, unsubstituted -> 24 UDP + Isopentadecanoyllipoteichoic acid (n=24), linked, glucose substituted  (cytosol)

445. anteisopentadecanoyl-lipoteichoic acid synthesis (n=24), linked, unsubstituted (rxn10296), EC 2.7.8.12
   24 CDPglycerol + Diglucosyl-1,2 dianteisopentadecanoylglycerol -> 24 CMP + Anteisopentadecanoyllipoteichoic acid (n=24), linked, unsubstituted  (cytosol)

446. anteisopentadecanoyl-lipoteichoic acid synthesis (n=24), linked, glucose substituted (rxn10305), EC 2.4.1.52
   24 UDP-glucose + Anteisopentadecanoyllipoteichoic acid (n=24), linked, unsubstituted -> 24 UDP + Anteisopentadecanoyllipoteichoic acid (n=24), linked, glucose substituted  (cytosol)

447. isohexadecanoyl-lipoteichoic acid synthesis (n=24), linked, unsubstituted (rxn10297), EC 2.7.8.12
   24 CDPglycerol + Diglucosyl-1,2 diisohexadecanoylglycerol -> 24 CMP + Isohexadecanoyllipoteichoic acid (n=24), linked, unsubstituted  (cytosol)

448. isohexadecanoyl-lipoteichoic acid synthesis (n=24), linked, glucose substituted (rxn10306), EC 2.4.1.52
   24 UDP-glucose + Isohexadecanoyllipoteichoic acid (n=24), linked, unsubstituted -> 24 UDP + Isohexadecanoyllipoteichoic acid (n=24), linked, glucose substituted  (cytosol)

449. fatty-acid--CoA ligase (Iso-C14:0) (rxn10404), EC 6.2.1.3
   ATP + CoA + H+ + fa1 -> PPi + AMP + Iso-C14:0 CoA  (cytosol)

450. fatty-acid--CoA ligase (anteiso-C15:0) (rxn10405), EC 6.2.1.3
   ATP + CoA + H+ + fa4 -> PPi + AMP + Anteiso-C15:0 CoA  (cytosol)

451. fatty-acid--CoA ligase (Iso-C15:0) (rxn10406), EC 6.2.1.3
   ATP + CoA + H+ + fa3 -> PPi + AMP + Iso-C15:0 CoA  (cytosol)

452. fatty-acid--CoA ligase (Iso-C16:0) (rxn10407), EC 6.2.1.3
   ATP + CoA + H+ + fa6 -> PPi + AMP + Iso-C16:0 CoA  (cytosol)

453. fatty-acid--CoA ligase (anteiso-C17:0) (rxn10408), EC 6.2.1.3
   ATP + CoA + H+ + fa12 -> PPi + AMP + Anteiso-C17:0 CoA  (cytosol)

454. fatty-acid--CoA ligase (Iso-C17:0) (rxn10409), EC 6.2.1.3
   ATP + CoA + H+ + fa11 -> PPi + AMP + Iso-C17:0 CoA  (cytosol)

455. S-Adenosyl-L-methionine:tRNA (uracil-5-)-methyltransferase (rxn11547), EC 2.1.1.35
   S-Adenosyl-L-methionine + tRNA uridine -> S-Adenosyl-homocysteine + H+ + tRNA containing thymine  (cytosol)

456. S-Adenosyl-L-methionine:tRNA (guanine-N1-)-methyltransferase (rxn11548), EC 2.1.1.31
   S-Adenosyl-L-methionine + tRNA guanine -> S-Adenosyl-homocysteine + H+ + tRNA containing N1-methylguanine  (cytosol)

457. S-Adenosyl-L-methionine:tRNA (guanine-N7-)-methyltransferase (rxn11550), EC 2.1.1.33
   S-Adenosyl-L-methionine + tRNA guanine -> S-Adenosyl-homocysteine + tRNA containing N7-methylguanine  (cytosol)

458. S-Adenosyl-L-methionine:tRNA (guanosine-2'-O-)-methyltransferase (rxn11564), EC 2.1.1.34
   S-Adenosyl-L-methionine + tRNA guanine -> S-Adenosyl-homocysteine + H+ + tRNA containing 2'-O-methylguanosine  (cytosol)

459. rxn11599, EC 3.5.2.6
   H2O + Penicillin G -> H+ + Benzylpenicilloic acid  (cytosol)

460. 4-(phosphonooxy)threonine:NAD oxidoreductase (rxn11663), EC 1.1.1.262
   NAD + 4-(Phosphonooxy)-threonine <-> NADH + CO2 + 3-Amino-2-oxopropyl phosphate  (cytosol)

461. S-Adenosyl-L-methionine:tRNA (uracil-5-)-methyltransferase (rxn11951), EC 2.1.1.35
   S-Adenosyl-L-methionine + tRNA UpsiC -> S-Adenosyl-homocysteine + H+ + tRNA TpsiC  (cytosol)

462. Plasmenylcholine 2-acylhydrolase (rxn11977), EC 3.1.1.4
   H2O + Plasmenylcholine -> Carboxylic acid + H+ + 1-Alkenylglycerophosphocholine  (cytosol)

463. ferrochelatase (rxn12218)
   Fe2+ + Protoporphyrin <-> Heme + 2 H+  (cytosol)

464. adenine phosphoribosyltransferase (rxn12778), EC 2.4.2.7
   PPi + AICAR <-> PRPP + C04051  (cytosol)

465. 3-Hydroxybutyryl-CoA-hydratase (rxn13420)
   H2O + Crotonyl-CoA <-> 3-Hydroxybutyryl-CoA  (cytosol)

466. 3-Hydroxybutyryl-CoA-reductase (rxn13421)
   NAD + 3-Hydroxybutyryl-CoA <-> NADH + H+ + Acetoacetyl-CoA  (cytosol)

467. ferredoxin-NADP reductase (rxn13705), EC 1.18.1.2
   NADP + H+ + ferrodoxin (reduced form 4:2) <-> NADPH + ferrodoxin (oxidized form 4:2)  (cytosol)

468. NADH dehydrogenase (methylmenaquinone7 & no proton) (rxn13728), EC 1.6.99.3
   NADH + H+ + methylmenaquinone 7 -> NAD + methymenaquinol 7  (cytosol)

469. proline oxidase (rxn13741), EC 1.5.1.2
   L-Proline + Ubiquinone-8 -> H+ + 1-Pyrroline-5-carboxylate + Ubiquinol-8  (cytosol)

470. Spermidine dehydrogenase (rxn13906)
   4-Aminobutanal + 1,3-Propanediamine + FADH2 -> H2O + FAD + Spermidine  (cytosol)

471. Peptidoglycan subunit synthesis (rxn13936)
   2 Undecaprenyl-diphospho-N-acetylmuramoyl--N-acetylglucosamine-L-ala-D-glu-meso-2-6-diaminopimeloyl-D-ala-D-ala -> 2 H+ + 2 Bactoprenyl diphosphate + two linked disacharide pentapeptide murein units (uncrosslinked, middle of chain)  (cytosol)

472. [enzyme]-S-sulfanylcysteine:tRNA-uridine sulfurtransferase(ATP-hydrolysing) (rxn14132), EC 2.8.1.4
   ATP + tRNA uridine + C15812 <-> PPi + AMP + C15811 + tRNA containing s2U  (cytosol)